# Ribosome - Klebsiella aerogenes EA1509E
KEGG pathway ear03010
Organism: Klebsiella aerogenes EA1509E (Prokaryotes > Bacteria > Enterobacteria > Klebsiella)
Genes are placed on KEGG's reference pathway by orthology. The organism may not use every step.
Class: Genetic Information Processing > Translation

Genes
- CCG32376: large subunit ribosomal protein L1 [K02863]
- CCG32375: large subunit ribosomal protein L10 [K02864]
- CCG32377: large subunit ribosomal protein L11 [K02867]
- CCG33086: large subunit ribosomal protein L13 [K02871]
- CCG33014: large subunit ribosomal protein L14 [K02874]
- CCG33023: large subunit ribosomal protein L15 [K02876]
- CCG33011: large subunit ribosomal protein L16 [K02878]
- CCG33030: large subunit ribosomal protein L17 [K02879]
- CCG33020: large subunit ribosomal protein L18 [K02881]
- CCG33901: large subunit ribosomal protein L19 [K02884]
- CCG33007: large subunit ribosomal protein L2 [K02886]
- CCG30497: large subunit ribosomal protein L20 [K02887]
- CCG33009: large subunit ribosomal protein L22 [K02890]
- CCG33006: large subunit ribosomal protein L23 [K02892]
- CCG33015: large subunit ribosomal protein L24 [K02895]
- CCG29051: large subunit ribosomal protein L25 [K02897]
- CCG33118: large subunit ribosomal protein L27 [K02899]
- CCG32725: large subunit ribosomal protein L28 [K02902]
- CCG33012: large subunit ribosomal protein L29 [K02904]
- CCG33004: large subunit ribosomal protein L3 [K02906]
- CCG33022: large subunit ribosomal protein L30 [K02907]
- CCG32726: large subunit ribosomal protein L33 [K02913]
- CCG32596: large subunit ribosomal protein L34 [K02914]
- CCG30498: large subunit ribosomal protein L35 [K02916]
- CCG31395: large subunit ribosomal protein L36 [K02919]
- CCG33005: large subunit ribosomal protein L4 [K02926]
- CCG33016: large subunit ribosomal protein L5 [K02931]
- CCG33019: large subunit ribosomal protein L6 [K02933]
- CCG32374: large subunit ribosomal protein L7/L12 [K02935]
- CCG32148: large subunit ribosomal protein L9 [K02939]
- CCG30930: small subunit ribosomal protein S1 [K02945]
- CCG33003: small subunit ribosomal protein S10 [K02946]
- CCG33027: small subunit ribosomal protein S11 [K02948]
- CCG32996: small subunit ribosomal protein S12 [K02950]
- CCG33026: small subunit ribosomal protein S13 [K02952]
- CCG33017: small subunit ribosomal protein S14 [K02954]
- CCG33140: small subunit ribosomal protein S15 [K02956]
- CCG33898: small subunit ribosomal protein S16 [K02959]
- CCG33013: small subunit ribosomal protein S17 [K02961]
- CCG32149: small subunit ribosomal protein S18 [K02963]
- CCG33008: small subunit ribosomal protein S19 [K02965]
- CCG31654: small subunit ribosomal protein S2 [K02967]
- CCG31822: small subunit ribosomal protein S20 [K02968]
- CCG33250: small subunit ribosomal protein S21 [K02970]
- CCG33010: small subunit ribosomal protein S3 [K02982]
- CCG33028: small subunit ribosomal protein S4 [K02986]
- CCG33021: small subunit ribosomal protein S5 [K02988]
- CCG32150: small subunit ribosomal protein S6 [K02990]
- CCG32997: small subunit ribosomal protein S7 [K02992]
- CCG33018: small subunit ribosomal protein S8 [K02994]
- CCG33087: small subunit ribosomal protein S9 [K02996]
